Path2Models BMID000000140880: Folate biosynthesis
Organism: Pelobacter propionicus (strain DSM 2379)
19 reactions and 20 genes.
The model assigns no subsystems; reactions are grouped by the KEGG pathway of their KEGG reaction, so a group may be only a fragment of its pathway. Arrows are two-way because the pipeline did not curate directions.

reaction | equation | compartment | EC | gene rule | PMID
chorismate:L-glutamine aminotransferase | chorismate(2-) + L-glutamine zwitterion ⇌ 4-amino-4-deoxychorismate(1-) + L-glutamate | intracellular | 2.6.1.85 | Ppro_2808 or MetaCyc_GHL0_2857_MONOMER or MetaCyc_GHL0_3037_MONOMER | -
4-amino-4-deoxychorismate pyruvate-lyase | H(+) + pyruvate + 4-aminobenzoate ⇌ 4-amino-4-deoxychorismate(1-) | intracellular | 4.1.3.38 | Ppro_2808 or MetaCyc_GHL0_1101_MONOMER | -
Tetrahydrofolyl-[Glu](n):L-glutamate gamma-ligase (ADP-forming) | Tetrahydrofolyl-[Glu](n) + ATP + L-glutamate ⇌ Tetrahydrofolyl-[Glu](n) + ADP + phosphate | intracellular | 6.3.2.17 | Ppro_1160 | -
Tetrahydrofolate:L-glutamate gamma-ligase (ADP-forming) | ATP + (6S)-5,6,7,8-tetrahydrofolate + L-glutamate ⇌ a tetrahydrofolate-glutamate + ADP + phosphate | intracellular | 6.3.2.17 | Ppro_1160 | -
7,8-dihydropteroate:L-glutamate ligase (ADP-forming) | H(+) + dihydrofolate(2-) + ADP + phosphate ⇌ ATP + L-glutamate + 7,8-dihydropteroate | intracellular | 6.3.2.12, 6.3.2.17 | Ppro_1160 or MetaCyc_GHL0_1172_MONOMER | -
2-amino-4-hydroxy-6-hydroxymethyl-7,8-dihydropteridine-diphosphate:4-aminobenzoate 2-amino-4-hydroxydihydropteridine-6-methenyltransferase | 2-Amino-4-hydroxy-6-hydroxymethyl-7,8-dihydropteridine diphosphate + 4-aminobenzoate ⇌ diphosphate(3-) + 7,8-dihydropteroate | intracellular | 2.5.1.15 | Ppro_2253 or MetaCyc_GHL0_2289_MONOMER | -
2-amino-4-hydroxy-6-hydroxymethyl-7,8-dihydropteridine:4-aminobenzoate 2-amino-4-hydroxydihydropteridine-6-methenyltransferase | H2O + 7,8-dihydropteroate ⇌ 4-aminobenzoate + 2-amino-6-(hydroxymethyl)-7,8-dihydropteridin-4-ol | intracellular | 2.5.1.15 | Ppro_2253 | -
ATP:2-amino-4-hydroxy-6-hydroxymethyl-7,8-dihydropteridine 6'-pyrophosphotransferase | H(+) + 2-Amino-4-hydroxy-6-hydroxymethyl-7,8-dihydropteridine diphosphate + AMP ⇌ ATP + 2-amino-6-(hydroxymethyl)-7,8-dihydropteridin-4-ol | intracellular | 2.7.6.3 | Ppro_0296 or MetaCyc_GHL0_296_MONOMER | -
2-amino-4-hydroxy-6-(D-erythro-1,2,3-trihydroxypropyl)-7,8-dihydropteridine glycolaldehyde-lyase | 7,8-dihydroneopterin ⇌ glycolaldehyde + 2-amino-6-(hydroxymethyl)-7,8-dihydropteridin-4-ol | intracellular | 4.1.2.25 | - | -
GTP 8,9-lyase (cyclic pyranopterin monophosphate-forming) | H2O + GTP ⇌ diphosphate(3-) + cyclic pyranopterin monophosphate hydrate | intracellular | 4.1.99.18 | Ppro_0304 or Ppro_0537 | -
R09395 | cyclic pyranopterin monophosphate hydrate + 2 a sulfur acceptor ⇌ Molybdopterin | intracellular | - | Ppro_1969 | -
R04638 | H2O + 7,8-dihydroneopterin 3'-triphosphate(4-) ⇌ H(+) + diphosphate(3-) + 7,8-dihydroneopterin 3'-phosphate(2-) | intracellular | 3.6.1.-, 3.6.1.n4 | - | -
R04621 | phosphate + 7,8-dihydroneopterin ⇌ 7,8-dihydroneopterin 3'-phosphate(2-) + H2O | intracellular | 3.6.1.- | - | -
7-carboxy-7-carbaguanine:ammonia ligase (ADP-forming) | H(+) + H2O + 7-cyano-7-deazaguanine + ADP + phosphate ⇌ NH4(+) + ATP + 7-carboxy-7-deazaguanine | intracellular | 6.3.4.20 | Ppro_1288 | -
7-aminomethyl-7-carbaguanine:NADP+ oxidoreductase | 3 H(+) + 7-cyano-7-deazaguanine + 2 NADPH ⇌ 7-ammoniomethyl-7-deazaguanine + 2 NADP(+) | intracellular | 1.7.1.13 | Ppro_3304 or MetaCyc_GHL0_3362_MONOMER | -
5,6,7,8-tetrahydrofolate:NADP+ oxidoreductase | H(+) + dihydrofolate(2-) + NADPH ⇌ NADP(+) + (6S)-5,6,7,8-tetrahydrofolate | intracellular | 1.5.1.3 | MetaCyc_GHL0_1544_MONOMER | -
2-Amino-4-hydroxy-6-(erythro-1,2,3-trihydroxypropyl) dihydropteridine triphosphate phosphohydrolase (alkaline optimum) | 3 H2O + 7,8-dihydroneopterin 3'-triphosphate(4-) ⇌ 2 H(+) + 3 phosphate + 7,8-dihydroneopterin | intracellular | 3.1.3.1 | Ppro_1376 | -
2-amino-4-hydroxy-6-(erythro-1,2,3-trihydroxypropyl) dihydropteridine triphosphate lyase | H(+) + triphosphate(4-) + 6-pyruvoyl-5,6,7,8-tetrahydropterin ⇌ H(+) + 7,8-dihydroneopterin 3'-triphosphate(4-) | intracellular | 4.2.3.12 | Ppro_1786 or MetaCyc_GHL0_1818_MONOMER | -
7,8-dihydroneopterin 3'-triphosphate acetaldehyde-lyase (6-carboxy-5,6,7,8-tetrahydropterin and triphosphate-forming) | H(+) + H2O + 7,8-dihydroneopterin 3'-triphosphate(4-) ⇌ 2 H(+) + 6-carboxy-5,6,7,8-tetrahydropterin + triphosphate(4-) + acetaldehyde | intracellular | 4.1.2.50 | Ppro_1786 | -

Genes: Ppro_2808, MetaCyc_GHL0_2857_MONOMER, MetaCyc_GHL0_3037_MONOMER, MetaCyc_GHL0_1101_MONOMER, Ppro_1160, MetaCyc_GHL0_1172_MONOMER, Ppro_2253, MetaCyc_GHL0_2289_MONOMER, Ppro_0296, MetaCyc_GHL0_296_MONOMER, Ppro_1376, Ppro_1786, MetaCyc_GHL0_1818_MONOMER, Ppro_0304, Ppro_0537, Ppro_1969, Ppro_1288, Ppro_3304, MetaCyc_GHL0_3362_MONOMER, MetaCyc_GHL0_1544_MONOMER